Transport, periplasmatic in Shigella flexneri K 227 (part 2 of 6)
Subsystem of AGORA2 Shigella flexneri K 227, a genome-scale metabolic model of Shigella flexneri K 227, version 2.01. It holds 1049 reactions.

reaction | equation | compartment | EC | gene rule | PMID
Desmethylalfentanil (AM14) diffusion extracellular to periplasm | Desmethylalfentanil (AM14) [extracellular space] <=> Desmethylalfentanil (AM14) [periplasm] | several | - | - | -
beta-glucuronidase reaction product export AM1c (cyclosporine), periplasmatic | AM1c (cyclosporine) [cytosol] => AM1c (cyclosporine) [periplasm] | several | - | - | -
AM1c (cyclosporine) diffusion extracellular to periplasm | AM1c (cyclosporine) [extracellular space] <=> AM1c (cyclosporine) [periplasm] | several | - | - | -
AM1c-glucuronide (cyclosporine) diffusion extracellular to periplasm | AM1c-glucuronide (cyclosporine) [extracellular space] <=> AM1c-glucuronide (cyclosporine) [periplasm] | several | - | - | -
Glucuronate transport in via proton symport AM1c-glucuronide (cyclosporine), periplasmatic | AM1c-glucuronide (cyclosporine) [periplasm] + H+ [periplasm] => AM1c-glucuronide (cyclosporine) [cytosol] + H+ [cytosol] | several | - | - | -
N-(4-Hydroxyphenyl)Propanamide Glucuronide (AM5 Glucuronide) diffusion extracellular to periplasm | N-(4-Hydroxyphenyl)Propanamide Glucuronide (AM5 Glucuronide) [extracellular space] <=> N-(4-Hydroxyphenyl)Propanamide Glucuronide (AM5 Glucuronide) [periplasm] | several | - | - | -
Glucuronate transport in via proton symport N-(4-Hydroxyphenyl)Propanamide Glucuronide (AM5 Glucuronide), periplasmatic | N-(4-Hydroxyphenyl)Propanamide Glucuronide (AM5 Glucuronide) [periplasm] + H+ [periplasm] => N-(4-Hydroxyphenyl)Propanamide Glucuronide (AM5 Glucuronide) [cytosol] + H+ [cytosol] | several | - | - | -
beta-glucuronidase reaction product export N-(4-Hydroxyphenyl)Propanamide (AM5), periplasmatic | N-(4-Hydroxyphenyl)Propanamide (AM5) [cytosol] => N-(4-Hydroxyphenyl)Propanamide (AM5) [periplasm] | several | - | - | -
N-(4-Hydroxyphenyl)Propanamide (AM5) diffusion extracellular to periplasm | N-(4-Hydroxyphenyl)Propanamide (AM5) [extracellular space] <=> N-(4-Hydroxyphenyl)Propanamide (AM5) [periplasm] | several | - | - | -
Desmethylnoralfentanil Glucuronide (AM6 Glucuronide) diffusion extracellular to periplasm | Desmethylnoralfentanil Glucuronide (AM6 Glucuronide) [extracellular space] <=> Desmethylnoralfentanil Glucuronide (AM6 Glucuronide) [periplasm] | several | - | - | -
Glucuronate transport in via proton symport Desmethylnoralfentanil Glucuronide (AM6 Glucuronide), periplasmatic | Desmethylnoralfentanil Glucuronide (AM6 Glucuronide) [periplasm] + H+ [periplasm] => Desmethylnoralfentanil Glucuronide (AM6 Glucuronide) [cytosol] + H+ [cytosol] | several | - | - | -
beta-glucuronidase reaction product export Desmethylnoralfentanil (AM6), periplasmatic | Desmethylnoralfentanil (AM6) [cytosol] => Desmethylnoralfentanil (AM6) [periplasm] | several | - | - | -
Desmethylnoralfentanil (AM6) diffusion extracellular to periplasm | Desmethylnoralfentanil (AM6) [extracellular space] <=> Desmethylnoralfentanil (AM6) [periplasm] | several | - | - | -
Carboxylamiodarone Glucuronide (M19) diffusion extracellular to periplasm | Carboxylamiodarone Glucuronide (M19) [extracellular space] <=> Carboxylamiodarone Glucuronide (M19) [periplasm] | several | - | - | -
Glucuronate transport in via proton symport Carboxylamiodarone Glucuronide (M19), periplasmatic | Carboxylamiodarone Glucuronide (M19) [periplasm] + H+ [periplasm] => Carboxylamiodarone Glucuronide (M19) [cytosol] + H+ [cytosol] | several | - | - | -
beta-glucuronidase reaction product export Carboxylamiodarone (M12), periplasmatic | Carboxylamiodarone (M12) [cytosol] => Carboxylamiodarone (M12) [periplasm] | several | - | - | -
Carboxylamiodarone (M12) diffusion extracellular to periplasm | Carboxylamiodarone (M12) [extracellular space] <=> Carboxylamiodarone (M12) [periplasm] | several | - | - | -
Amiodarone Glucuronide (M16) diffusion extracellular to periplasm | Amiodarone Glucuronide (M16) [extracellular space] <=> Amiodarone Glucuronide (M16) [periplasm] | several | - | - | -
Glucuronate transport in via proton symport Amiodarone Glucuronide (M16), periplasmatic | Amiodarone Glucuronide (M16) [periplasm] + H+ [periplasm] => Amiodarone Glucuronide (M16) [cytosol] + H+ [cytosol] | several | - | - | -
beta-glucuronidase reaction product export Amiodarone, periplasmatic | Amiodarone [cytosol] => Amiodarone [periplasm] | several | - | - | -
Amiodarone diffusion extracellular to periplasm | Amiodarone [extracellular space] <=> Amiodarone [periplasm] | several | - | - | -
Amantadine M6 Glucuronide diffusion extracellular to periplasm | Amantadine M6 Glucuronide [extracellular space] <=> Amantadine M6 Glucuronide [periplasm] | several | - | - | -
Glucuronate transport in via proton symport Amantadine M6 Glucuronide, periplasmatic | Amantadine M6 Glucuronide [periplasm] + H+ [periplasm] => Amantadine M6 Glucuronide [cytosol] + H+ [cytosol] | several | - | - | -
beta-glucuronidase reaction product export Oxidation Product Of M3 M6, periplasmatic | Oxidation Product Of M3 M6 [cytosol] => Oxidation Product Of M3 M6 [periplasm] | several | - | - | -
Oxidation Product Of M3 M6 diffusion extracellular to periplasm | Oxidation Product Of M3 M6 [extracellular space] <=> Oxidation Product Of M3 M6 [periplasm] | several | - | - | -
4-Aminobenzoylglycine Glucuronide diffusion extracellular to periplasm | 4-Aminobenzoylglycine Glucuronide [extracellular space] <=> 4-Aminobenzoylglycine Glucuronide [periplasm] | several | - | - | -
Glucuronate transport in via proton symport 4-Aminobenzoylglycine Glucuronide, periplasmatic | 4-Aminobenzoylglycine Glucuronide [periplasm] + H+ [periplasm] => 4-Aminobenzoylglycine Glucuronide [cytosol] + H+ [cytosol] | several | - | - | -
beta-glucuronidase reaction product export 4-Aminobenzoylglycine, periplasmatic | 4-Aminobenzoylglycine [cytosol] => 4-Aminobenzoylglycine [periplasm] | several | - | - | -
4-Aminobenzoylglycine diffusion extracellular to periplasm | 4-Aminobenzoylglycine [extracellular space] <=> 4-Aminobenzoylglycine [periplasm] | several | - | - | -
7-Amino Nitrozepam diffusion extracellular to periplasm | 7-Amino Nitrozepam [extracellular space] <=> 7-Amino Nitrozepam [periplasm] | several | - | - | -
L-arabinose diffusion extracellular to periplasm | L-arabinose [extracellular space] <=> L-arabinose [periplasm] | several | - | - | -
L-arabinose transport via ABC system, periplasmatic | L-arabinose [periplasm] + ATP [cytosol] + H2O [cytosol] => ADP [cytosol] + L-arabinose [cytosol] + H+ [cytosol] + phosphate [cytosol] | several | 3.6.3.17 | - | -
Arbutin diffusion extracellular to periplasm | Arbutin [extracellular space] <=> Arbutin [periplasm] | several | - | - | -
arbutin transport via PEP:Pyr PTS, periplasmatic | Arbutin [periplasm] + Phosphoenolpyruvate [cytosol] => Arbutin 6-phosphate [cytosol] + Pyruvate [cytosol] | several | - | - | -
L-arginine diffusion extracellular to periplasm | L-arginine [extracellular space] <=> L-arginine [periplasm] | several | - | - | -
Y+Lat2 Utilized Transport, periplasmatic | L-arginine [periplasm] + Ornithine [cytosol] <=> L-arginine [cytosol] + Ornithine [periplasm] | several | - | - | -
ornithine transport via ABC system, periplasmatic | ATP [cytosol] + H2O [cytosol] + Ornithine [periplasm] => ADP [cytosol] + H+ [cytosol] + Ornithine [cytosol] + phosphate [cytosol] | several | 3.6.3.21 | - | -
putrescine/ornithine antiporter, periplasmatic | Ornithine [cytosol] + Putrescine [periplasm] <=> Ornithine [periplasm] + Putrescine [cytosol] | several | - | - | -
Ornithine diffusion extracellular to periplasm | Ornithine [extracellular space] <=> Ornithine [periplasm] | several | - | - | -
arsenite diffusion extracellular to periplasm | arsenite [extracellular space] <=> arsenite [periplasm] | several | - | - | -
arsenite transport via diffusion, periplasmatic | arsenite [periplasm] <=> arsenite [cytosol] | several | - | - | -
arsenate diffusion extracellular to periplasm | arsenate [extracellular space] <=> arsenate [periplasm] | several | - | - | -
Arsenate transport via permease, periplasmatic | arsenate [periplasm] <=> arsenate [cytosol] | several | - | - | -
L-aspartate diffusion extracellular to periplasm | L-aspartate [extracellular space] <=> L-aspartate [periplasm] | several | - | - | -
L-aspartate transport via ABC system, periplasmatic | L-aspartate [periplasm] + ATP [cytosol] + H2O [cytosol] => ADP [cytosol] + L-aspartate [cytosol] + H+ [cytosol] + phosphate [cytosol] | several | 3.6.3.21 | - | -
Aspartate transport via proton symport (2 H) irreversible, periplasmatic | L-aspartate [periplasm] + 2 H+ [periplasm] => L-aspartate [cytosol] + 2 H+ [cytosol] | several | - | - | -
L-asparate transport via proton symport (3 H), periplasmatic | L-aspartate [periplasm] + 3 H+ [periplasm] => L-aspartate [cytosol] + 3 H+ [cytosol] | several | - | - | -
L-aspartate transport in via proton symport, periplasmatic | L-aspartate [periplasm] + H+ [periplasm] => L-aspartate [cytosol] + H+ [cytosol] | several | - | - | -
beta-glucuronidase reaction product export atorvastatin-acid, periplasmatic | atorvastatin-acid [cytosol] => atorvastatin-acid [periplasm] | several | - | - | -
atorvastatin-acid diffusion extracellular to periplasm | atorvastatin-acid [extracellular space] <=> atorvastatin-acid [periplasm] | several | - | - | -
atorvastatin-acyl-glucuronide / G2 diffusion extracellular to periplasm | atorvastatin-acyl-glucuronide / G2 [extracellular space] <=> atorvastatin-acyl-glucuronide / G2 [periplasm] | several | - | - | -
Glucuronate transport in via proton symport atorvastatin-acyl-glucuronide / G2, periplasmatic | atorvastatin-acyl-glucuronide / G2 [periplasm] + H+ [periplasm] => atorvastatin-acyl-glucuronide / G2 [cytosol] + H+ [cytosol] | several | - | - | -
atorvastatin-ether-glucuronide -G1 diffusion extracellular to periplasm | atorvastatin-ether-glucuronide -G1 [extracellular space] <=> atorvastatin-ether-glucuronide -G1 [periplasm] | several | - | - | -
Glucuronate transport in via proton symport atorvastatin-ether-glucuronide -G1, periplasmatic | atorvastatin-ether-glucuronide -G1 [periplasm] + H+ [periplasm] => atorvastatin-ether-glucuronide -G1 [cytosol] + H+ [cytosol] | several | - | - | -
atorvastatin-lactone-ether-glucuronide / G3 diffusion extracellular to periplasm | atorvastatin-lactone-ether-glucuronide / G3 [extracellular space] <=> atorvastatin-lactone-ether-glucuronide / G3 [periplasm] | several | - | - | -
Glucuronate transport in via proton symport atorvastatin-lactone-ether-glucuronide / G3, periplasmatic | atorvastatin-lactone-ether-glucuronide / G3 [periplasm] + H+ [periplasm] => atorvastatin-lactone-ether-glucuronide / G3 [cytosol] + H+ [cytosol] | several | - | - | -
beta-glucuronidase reaction product export atorvastatin-lactone, periplasmatic | atorvastatin-lactone [cytosol] => atorvastatin-lactone [periplasm] | several | - | - | -
atorvastatin-lactone diffusion extracellular to periplasm | atorvastatin-lactone [extracellular space] <=> atorvastatin-lactone [periplasm] | several | - | - | -
Bis-(P-Hydroxy-Phenyl)-Pyridyl-2-Methane Glucuronide diffusion extracellular to periplasm | Bis-(P-Hydroxy-Phenyl)-Pyridyl-2-Methane Glucuronide [extracellular space] <=> Bis-(P-Hydroxy-Phenyl)-Pyridyl-2-Methane Glucuronide [periplasm] | several | - | - | -
Glucuronate transport in via proton symport Bis-(P-Hydroxy-Phenyl)-Pyridyl-2-Methane Glucuronide, periplasmatic | Bis-(P-Hydroxy-Phenyl)-Pyridyl-2-Methane Glucuronide [periplasm] + H+ [periplasm] => Bis-(P-Hydroxy-Phenyl)-Pyridyl-2-Methane Glucuronide [cytosol] + H+ [cytosol] | several | - | - | -
beta-glucuronidase reaction product export (Bis-(P-Hydroxyphenyl)-Pyridyl-2-Methane, periplasmatic | (Bis-(P-Hydroxyphenyl)-Pyridyl-2-Methane [cytosol] => (Bis-(P-Hydroxyphenyl)-Pyridyl-2-Methane [periplasm] | several | - | - | -
(Bis-(P-Hydroxyphenyl)-Pyridyl-2-Methane diffusion extracellular to periplasm | (Bis-(P-Hydroxyphenyl)-Pyridyl-2-Methane [extracellular space] <=> (Bis-(P-Hydroxyphenyl)-Pyridyl-2-Methane [periplasm] | several | - | - | -
beta-glucuronidase reaction product export BILR 355, periplasmatic | BILR 355 [cytosol] => BILR 355 [periplasm] | several | - | - | -
BILR 355 diffusion extracellular to periplasm | BILR 355 [extracellular space] <=> BILR 355 [periplasm] | several | - | - | -
BILR M10 diffusion extracellular to periplasm | BILR M10 [extracellular space] <=> BILR M10 [periplasm] | several | - | - | -
Glucuronate transport in via proton symport BILR M10, periplasmatic | BILR M10 [periplasm] + H+ [periplasm] => BILR M10 [cytosol] + H+ [cytosol] | several | - | - | -
BILR M12 diffusion extracellular to periplasm | BILR M12 [extracellular space] <=> BILR M12 [periplasm] | several | - | - | -
Glucuronate transport in via proton symport BILR M12, periplasmatic | BILR M12 [periplasm] + H+ [periplasm] => BILR M12 [cytosol] + H+ [cytosol] | several | - | - | -
beta-glucuronidase reaction product export BILR M14, periplasmatic | BILR M14 [cytosol] => BILR M14 [periplasm] | several | - | - | -
BILR M14 diffusion extracellular to periplasm | BILR M14 [extracellular space] <=> BILR M14 [periplasm] | several | - | - | -
BILR M15 diffusion extracellular to periplasm | BILR M15 [extracellular space] <=> BILR M15 [periplasm] | several | - | - | -
Glucuronate transport in via proton symport BILR M15, periplasmatic | BILR M15 [periplasm] + H+ [periplasm] => BILR M15 [cytosol] + H+ [cytosol] | several | - | - | -
BILR M16 diffusion extracellular to periplasm | BILR M16 [extracellular space] <=> BILR M16 [periplasm] | several | - | - | -
Glucuronate transport in via proton symport BILR M16, periplasmatic | BILR M16 [periplasm] + H+ [periplasm] => BILR M16 [cytosol] + H+ [cytosol] | several | - | - | -
beta-glucuronidase reaction product export BILR M7, periplasmatic | BILR M7 [cytosol] => BILR M7 [periplasm] | several | - | - | -
BILR M7 diffusion extracellular to periplasm | BILR M7 [extracellular space] <=> BILR M7 [periplasm] | several | - | - | -
Bosentan Glucuronide diffusion extracellular to periplasm | Bosentan Glucuronide [extracellular space] <=> Bosentan Glucuronide [periplasm] | several | - | - | -
Glucuronate transport in via proton symport Bosentan Glucuronide, periplasmatic | Bosentan Glucuronide [periplasm] + H+ [periplasm] => Bosentan Glucuronide [cytosol] + H+ [cytosol] | several | - | - | -
beta-glucuronidase reaction product export Bosentan, periplasmatic | Bosentan [cytosol] => Bosentan [periplasm] | several | - | - | -
Bosentan diffusion extracellular to periplasm | Bosentan [extracellular space] <=> Bosentan [periplasm] | several | - | - | -
Biotin diffusion extracellular to periplasm | Biotin [extracellular space] <=> Biotin [periplasm] | several | - | - | -
Biotin uptake via permease (reversible), periplasmatic | Biotin [periplasm] <=> Biotin [cytosol] | several | - | - | -
butanesulfonate diffusion extracellular to periplasm | butanesulfonate [extracellular space] <=> butanesulfonate [periplasm] | several | - | - | -
butanesulfonate transport via ABC system, periplasmatic | ATP [cytosol] + butanesulfonate [periplasm] + H2O [cytosol] => ADP [cytosol] + butanesulfonate [cytosol] + H+ [cytosol] + phosphate [cytosol] | several | - | - | -
Benzamide transport via proton symport, periplasm | Benzamide [periplasm] + H+ [periplasm] <=> Benzamide [cytosol] + H+ [cytosol] | several | - | - | -
Benzoic Acid Glucuronide diffusion extracellular to periplasm | Benzoic Acid Glucuronide [extracellular space] <=> Benzoic Acid Glucuronide [periplasm] | several | - | - | -
Glucuronate transport in via proton symport Benzoic Acid Glucuronide, periplasmatic | Benzoic Acid Glucuronide [periplasm] + H+ [periplasm] => Benzoic Acid Glucuronide [cytosol] + H+ [cytosol] | several | - | - | -
beta-glucuronidase reaction product export Benzoate, periplasmatic | benzoate [cytosol] => benzoate [periplasm] | several | - | - | -
benzoate diffusion extracellular to periplasm | benzoate [extracellular space] <=> benzoate [periplasm] | several | - | - | -
calcium(2+) diffusion extracellular to periplasm | calcium(2+) [extracellular space] <=> calcium(2+) [periplasm] | several | 3.6.3.8 | - | -
Calcium transport via proton antiport, irreversible, periplasmatic | calcium(2+) [periplasm] + H+ [cytosol] => calcium(2+) [cytosol] + H+ [periplasm] | several | - | - | -
S-carboxy ibuprofen glucuronide diffusion extracellular to periplasm | S-carboxy ibuprofen glucuronide [extracellular space] <=> S-carboxy ibuprofen glucuronide [periplasm] | several | - | - | -
Glucuronate transport in via proton symport (in),S-carboxy ibuprofen glucuronide, periplasmatic | S-carboxy ibuprofen glucuronide [periplasm] + H+ [periplasm] => S-carboxy ibuprofen glucuronide [cytosol] + H+ [cytosol] | several | - | - | -
beta-glucuronidase reaction product export,S-carboxy ibuprofen, periplasmatic | S-carboxy ibuprofen [cytosol] => S-carboxy ibuprofen [periplasm] | several | - | - | -
S-carboxy ibuprofen diffusion extracellular to periplasm | S-carboxy ibuprofen [extracellular space] <=> S-carboxy ibuprofen [periplasm] | several | - | - | -
Cob(I)alamin diffusion extracellular to periplasm | Cob(I)alamin [extracellular space] <=> Cob(I)alamin [periplasm] | several | - | - | -
Cob(1)alamin transport via ABC system, periplasmatic | ATP [cytosol] + Cob(I)alamin [periplasm] + H2O [cytosol] => ADP [cytosol] + Cob(I)alamin [cytosol] + H+ [cytosol] + phosphate [cytosol] | several | 3.6.3.33 | - | -
Cobalamin secretion, periplasmatic | Cob(I)alamin [cytosol] => Cob(I)alamin [periplasm] | several | - | - | -
Cob(II)alamin diffusion extracellular to periplasm | Cob(II)alamin [extracellular space] <=> Cob(II)alamin [periplasm] | several | - | - | -
Cob(II)alamin transport via ABC system, periplasmatic | ATP [cytosol] + Cob(II)alamin [periplasm] + H2O [cytosol] => ADP [cytosol] + Cob(II)alamin [cytosol] + H+ [cytosol] + phosphate [cytosol] | several | - | - | -
Carbamazepine Glucuronide diffusion extracellular to periplasm | Carbamazepine Glucuronide [extracellular space] <=> Carbamazepine Glucuronide [periplasm] | several | - | - | -
Glucuronate transport in via proton symport Carbamazepine Glucuronide, periplasmatic | Carbamazepine Glucuronide [periplasm] + H+ [periplasm] => Carbamazepine Glucuronide [cytosol] + H+ [cytosol] | several | - | - | -
beta-glucuronidase reaction product export Carbamazepine, periplasmatic | Carbamazepine [cytosol] => Carbamazepine [periplasm] | several | - | - | -
Carbamazepine diffusion extracellular to periplasm | Carbamazepine [extracellular space] <=> Carbamazepine [periplasm] | several | - | - | -
cadmium transport out via ABC system, periplasmatic | ATP [cytosol] + Cadmium [cytosol] + H2O [cytosol] => ADP [cytosol] + Cadmium [periplasm] + H+ [cytosol] + phosphate [cytosol] | several | - | - | -
Cadmium diffusion extracellular to periplasm | Cadmium [extracellular space] <=> Cadmium [periplasm] | several | - | - | -
CD6168 Glucuronide diffusion extracellular to periplasm | CD6168 Glucuronide [extracellular space] <=> CD6168 Glucuronide [periplasm] | several | - | - | -
Glucuronate transport in via proton symport CD6168 Glucuronide, periplasmatic | CD6168 Glucuronide [periplasm] + H+ [periplasm] => CD6168 Glucuronide [cytosol] + H+ [cytosol] | several | - | - | -
beta-glucuronidase reaction product export CD6168, periplasmatic | CD6168 [cytosol] => CD6168 [periplasm] | several | - | - | -
CD6168 diffusion extracellular to periplasm | CD6168 [extracellular space] <=> CD6168 [periplasm] | several | - | - | -
L-cysteinylglycine diffusion extracellular to periplasm | L-cysteinylglycine [extracellular space] <=> L-cysteinylglycine [periplasm] | several | - | - | -
L-cysteinylglycine transport via ABC system, periplasmatic | ATP [cytosol] + L-cysteinylglycine [periplasm] + H2O [cytosol] => ADP [cytosol] + L-cysteinylglycine [cytosol] + H+ [cytosol] + phosphate [cytosol] | several | - | - | -
Chloramphenicol 3-Glucuronide diffusion extracellular to periplasm | Chloramphenicol 3-Glucuronide [extracellular space] <=> Chloramphenicol 3-Glucuronide [periplasm] | several | - | - | -
Glucuronate transport in via proton symport Chloramphenicol 3-Glucuronide, periplasmatic | Chloramphenicol 3-Glucuronide [periplasm] + H+ [periplasm] => Chloramphenicol 3-Glucuronide [cytosol] + H+ [cytosol] | several | - | - | -
beta-glucuronidase reaction product export Chloramphenicol, periplasmatic | Chloramphenicol [cytosol] => Chloramphenicol [periplasm] | several | - | - | -
Chloramphenicol diffusion extracellular to periplasm | Chloramphenicol [extracellular space] <=> Chloramphenicol [periplasm] | several | - | - | -
Citrate diffusion extracellular to periplasm | Citrate [extracellular space] <=> Citrate [periplasm] | several | - | - | -
Citrate transport via succinate antiport, periplasmatic | Citrate [periplasm] + Succinate [cytosol] <=> Citrate [cytosol] + Succinate [periplasm] | several | - | - | -
succinate transport via proton symport (2 H), periplasmatic | 2 H+ [periplasm] + Succinate [periplasm] => 2 H+ [cytosol] + Succinate [cytosol] | several | - | - | -
succinate transport via proton symport, periplasmatic | H+ [periplasm] + Succinate [periplasm] <=> H+ [cytosol] + Succinate [cytosol] | several | - | - | -
Succintate transport via proton symport (3 H), periplasmatic | 3 H+ [periplasm] + Succinate [periplasm] => 3 H+ [cytosol] + Succinate [cytosol] | several | - | - | -
Succinate diffusion extracellular to periplasm | Succinate [extracellular space] <=> Succinate [periplasm] | several | - | - | -
iron (III) dicitrate transport via ABC system, periplasmatic | ATP [cytosol] + 2 Citrate [periplasm] + Fe3+ [periplasm] + H2O [cytosol] => ADP [cytosol] + 2 Citrate [cytosol] + Fe3+ [cytosol] + H+ [cytosol] + phosphate [cytosol] | several | - | - | -
Carboxycelecoxib Glucuronide diffusion extracellular to periplasm | Carboxycelecoxib Glucuronide [extracellular space] <=> Carboxycelecoxib Glucuronide [periplasm] | several | - | - | -
Glucuronate transport in via proton symport Carboxycelecoxib Glucuronide, periplasmatic | Carboxycelecoxib Glucuronide [periplasm] + H+ [periplasm] => Carboxycelecoxib Glucuronide [cytosol] + H+ [cytosol] | several | - | - | -
beta-glucuronidase reaction product export Carboxycelecoxib, periplasmatic | Carboxycelecoxib [cytosol] => Carboxycelecoxib [periplasm] | several | - | - | -
Carboxycelecoxib diffusion extracellular to periplasm | Carboxycelecoxib [extracellular space] <=> Carboxycelecoxib [periplasm] | several | - | - | -
Celecoxib Glucuronide diffusion extracellular to periplasm | Celecoxib Glucuronide [extracellular space] <=> Celecoxib Glucuronide [periplasm] | several | - | - | -
Glucuronate transport in via proton symport Celecoxib Glucuronide, periplasmatic | Celecoxib Glucuronide [periplasm] + H+ [periplasm] => Celecoxib Glucuronide [cytosol] + H+ [cytosol] | several | - | - | -
beta-glucuronidase reaction product export Celecoxib, periplasmatic | Celecoxib [cytosol] => Celecoxib [periplasm] | several | - | - | -
Celecoxib diffusion extracellular to periplasm | Celecoxib [extracellular space] <=> Celecoxib [periplasm] | several | - | - | -
beta-glucuronidase reaction product export Clopidogrel Carboxylic Acid, periplasmatic | Clopidogrel Carboxylic Acid [cytosol] => Clopidogrel Carboxylic Acid [periplasm] | several | - | - | -
Clopidogrel Carboxylic Acid diffusion extracellular to periplasm | Clopidogrel Carboxylic Acid [extracellular space] <=> Clopidogrel Carboxylic Acid [periplasm] | several | - | - | -
Clopidogrel Acyl-Beta-D-Glucuronide diffusion extracellular to periplasm | Clopidogrel Acyl-Beta-D-Glucuronide [extracellular space] <=> Clopidogrel Acyl-Beta-D-Glucuronide [periplasm] | several | - | - | -
Glucuronate transport in via proton symport Clopidogrel Acyl-Beta-D-Glucuronide, periplasmatic | Clopidogrel Acyl-Beta-D-Glucuronide [periplasm] + H+ [periplasm] => Clopidogrel Acyl-Beta-D-Glucuronide [cytosol] + H+ [cytosol] | several | - | - | -
Chloride diffusion extracellular to periplasm | Chloride [extracellular space] <=> Chloride [periplasm] | several | - | - | -
Major Facilitator(MFS) TCDB:2.A.1.14.6, periplasmatic | Chloride [periplasm] <=> Chloride [cytosol] | several | - | - | -
carbon dioxide diffusion extracellular to periplasm | CO2 [extracellular space] <=> CO2 [periplasm] | several | - | - | -
CO2 Transporter via Diffusion, periplasmatic | CO2 [periplasm] <=> CO2 [cytosol] | several | - | - | -
Co2+ diffusion extracellular to periplasm | Co2+ [extracellular space] <=> Co2+ [periplasm] | several | - | - | -
cobalt transport in/out via permease (no H+), periplasmatic | Co2+ [cytosol] <=> Co2+ [periplasm] | several | - | - | -
L-Carnitine diffusion extracellular to periplasm | L-Carnitine [extracellular space] <=> L-Carnitine [periplasm] | several | - | - | -
Carnitine/butyrobetaine antiporter, periplasmatic | L-Carnitine [periplasm] + gamma-butyrobetaine [cytosol] <=> L-Carnitine [cytosol] + gamma-butyrobetaine [periplasm] | several | - | - | -
gamma-butyrobetaine diffusion extracellular to periplasm | gamma-butyrobetaine [extracellular space] <=> gamma-butyrobetaine [periplasm] | several | - | - | -
beta-glucuronidase reaction product export cerivastatin-M1, periplasmatic | cerivastatin-M1 [cytosol] => cerivastatin-M1 [periplasm] | several | - | - | -
cerivastatin-M1 diffusion extracellular to periplasm | cerivastatin-M1 [extracellular space] <=> cerivastatin-M1 [periplasm] | several | - | - | -
beta-glucuronidase reaction product export cerivastatin-M23, periplasmatic | cerivastatin-M23 [cytosol] => cerivastatin-M23 [periplasm] | several | - | - | -
cerivastatin-M23 diffusion extracellular to periplasm | cerivastatin-M23 [extracellular space] <=> cerivastatin-M23 [periplasm] | several | - | - | -
crotonobetaine diffusion extracellular to periplasm | crotonobetaine [extracellular space] <=> crotonobetaine [periplasm] | several | - | - | -
Crotonobetaine transport, periplasmatic | crotonobetaine [cytosol] => crotonobetaine [periplasm] | several | - | - | -
Cu2+ diffusion extracellular to periplasm | Cu2+ [extracellular space] <=> Cu2+ [periplasm] | several | - | - | -
Copper transport via ABC system, periplasmatic | ATP [cytosol] + Cu2+ [periplasm] + H2O [cytosol] => ADP [cytosol] + Cu2+ [cytosol] + H+ [cytosol] + phosphate [cytosol] | several | - | - | -
Copper export via ATPase, periplasmatic | ATP [cytosol] + Cu2+ [cytosol] + H2O [cytosol] => ADP [cytosol] + Cu2+ [periplasm] + H+ [cytosol] + phosphate [cytosol] | several | - | - | -
cerivastatin-M1-glucuronide diffusion extracellular to periplasm | cerivastatin-M1-glucuronide [extracellular space] <=> cerivastatin-M1-glucuronide [periplasm] | several | - | - | -
Glucuronate transport in via proton symport cerivastatin-M1-glucuronide, periplasmatic | cerivastatin-M1-glucuronide [periplasm] + H+ [periplasm] => cerivastatin-M1-glucuronide [cytosol] + H+ [cytosol] | several | - | - | -
cerivastatin-M23-glucuronide diffusion extracellular to periplasm | cerivastatin-M23-glucuronide [extracellular space] <=> cerivastatin-M23-glucuronide [periplasm] | several | - | - | -
Glucuronate transport in via proton symport cerivastatin-M23-glucuronide, periplasmatic | cerivastatin-M23-glucuronide [periplasm] + H+ [periplasm] => cerivastatin-M23-glucuronide [cytosol] + H+ [cytosol] | several | - | - | -
L-cysteine diffusion extracellular to periplasm | L-cysteine [extracellular space] <=> L-cysteine [periplasm] | several | - | - | -
L-cysteine reversible transport via proton symport, periplasmatic | L-cysteine [periplasm] + H+ [periplasm] <=> L-cysteine [cytosol] + H+ [cytosol] | several | - | - | -
Cytidine diffusion extracellular to periplasm | Cytidine [extracellular space] <=> Cytidine [periplasm] | several | - | - | -
cytidine transport in via proton symport, periplasmatic | Cytidine [periplasm] + H+ [periplasm] => Cytidine [cytosol] + H+ [cytosol] | several | - | - | -
Cytidine Transport in via Sodium Symport, periplasmatic | Cytidine [periplasm] + Sodium [periplasm] => Cytidine [cytosol] + Sodium [cytosol] | several | - | - | -
Clonazepam diffusion extracellular to periplasm | Clonazepam [extracellular space] <=> Clonazepam [periplasm] | several | - | - | -
Deaminated Amiodarone Glucuronide (M14) diffusion extracellular to periplasm | Deaminated Amiodarone Glucuronide (M14) [extracellular space] <=> Deaminated Amiodarone Glucuronide (M14) [periplasm] | several | - | - | -
Glucuronate transport in via proton symport Deaminated Amiodarone Glucuronide (M14), periplasmatic | Deaminated Amiodarone Glucuronide (M14) [periplasm] + H+ [periplasm] => Deaminated Amiodarone Glucuronide (M14) [cytosol] + H+ [cytosol] | several | - | - | -
beta-glucuronidase reaction product export Deaminated Amiodarone (M5), periplasmatic | Deaminated Amiodarone (M5) [cytosol] => Deaminated Amiodarone (M5) [periplasm] | several | - | - | -
Deaminated Amiodarone (M5) diffusion extracellular to periplasm | Deaminated Amiodarone (M5) [extracellular space] <=> Deaminated Amiodarone (M5) [periplasm] | several | - | - | -
2-deoxyadenosine diffusion extracellular to periplasm | 2-deoxyadenosine [extracellular space] <=> 2-deoxyadenosine [periplasm] | several | - | - | -
deoxyadenosine transport in via proton symport reversible, periplasmatic | 2-deoxyadenosine [periplasm] + H+ [periplasm] <=> 2-deoxyadenosine [cytosol] + H+ [cytosol] | several | - | - | -
Diclofenac Acyl Glucuronide diffusion extracellular to periplasm | Diclofenac Acyl Glucuronide [extracellular space] <=> Diclofenac Acyl Glucuronide [periplasm] | several | - | - | -
Glucuronate transport in via proton symport Diclofenac Acyl Glucuronide, periplasmatic | Diclofenac Acyl Glucuronide [periplasm] + H+ [periplasm] => Diclofenac Acyl Glucuronide [cytosol] + H+ [cytosol] | several | - | - | -
beta-glucuronidase reaction product export Diclofenac, periplasmatic | Diclofenac [cytosol] => Diclofenac [periplasm] | several | - | - | -
Diclofenac diffusion extracellular to periplasm | Diclofenac [extracellular space] <=> Diclofenac [periplasm] | several | - | - | -
Deoxycytidine diffusion extracellular to periplasm | Deoxycytidine [extracellular space] <=> Deoxycytidine [periplasm] | several | - | - | -
deoxycytidine transport in via proton symport reversible, periplasmatic | Deoxycytidine [periplasm] + H+ [periplasm] <=> Deoxycytidine [cytosol] + H+ [cytosol] | several | - | - | -
Di-N-Desethylamiodarone Glucuronide Conjugate (DDEA_Glc)  diffusion extracellular to periplasm | Di-N-Desethylamiodarone Glucuronide Conjugate (DDEA_Glc) [extracellular space] <=> Di-N-Desethylamiodarone Glucuronide Conjugate (DDEA_Glc) [periplasm] | several | - | - | -
Glucuronate transport in via proton symport Di-N-Desethylamiodarone Glucuronide Conjugate (DDEA_Glc), periplasmatic | Di-N-Desethylamiodarone Glucuronide Conjugate (DDEA_Glc) [periplasm] + H+ [periplasm] => Di-N-Desethylamiodarone Glucuronide Conjugate (DDEA_Glc) [cytosol] + H+ [cytosol] | several | - | - | -
beta-glucuronidase reaction product export Di-N-Desethylamiodarone (DDEA), periplasmatic | Di-N-Desethylamiodarone (DDEA) [cytosol] => Di-N-Desethylamiodarone (DDEA) [periplasm] | several | - | - | -
Di-N-Desethylamiodarone (DDEA)  diffusion extracellular to periplasm | Di-N-Desethylamiodarone (DDEA) [extracellular space] <=> Di-N-Desethylamiodarone (DDEA) [periplasm] | several | - | - | -
Desmethylastemozole Glucuronide diffusion extracellular to periplasm | Desmethylastemozole Glucuronide [extracellular space] <=> Desmethylastemozole Glucuronide [periplasm] | several | - | - | -
Glucuronate transport in via proton symport Desmethylastemozole Glucuronide, periplasmatic | Desmethylastemozole Glucuronide [periplasm] + H+ [periplasm] => Desmethylastemozole Glucuronide [cytosol] + H+ [cytosol] | several | - | - | -
beta-glucuronidase reaction product export Desmethylastemizole, periplasmatic | Desmethylastemizole [cytosol] => Desmethylastemizole [periplasm] | several | - | - | -
Desmethylastemizole diffusion extracellular to periplasm | Desmethylastemizole [extracellular space] <=> Desmethylastemizole [periplasm] | several | - | - | -
Gemcitabine diffusion extracellular to periplasm | Gemcitabine [extracellular space] <=> Gemcitabine [periplasm] | several | - | - | -
Cytidine Deaminase (Gemcitabine), periplasmatic | Gemcitabine + H2O + H+ => 2,2-Difluorodeoxyuridine + Ammonium | periplasm | - | - | -
2,2-Difluorodeoxyuridine diffusion extracellular to periplasm | 2,2-Difluorodeoxyuridine [extracellular space] <=> 2,2-Difluorodeoxyuridine [periplasm] | several | - | - | -
Deoxyguanosine diffusion extracellular to periplasm | Deoxyguanosine [extracellular space] <=> Deoxyguanosine [periplasm] | several | - | - | -
deoxyguanosine transport in via proton symport, periplasmatic | Deoxyguanosine [periplasm] + H+ [periplasm] => Deoxyguanosine [cytosol] + H+ [cytosol] | several | - | - | -
5,6-Dihydro-5-fluorouracil diffusion extracellular to periplasm | 5,6-Dihydro-5-fluorouracil [extracellular space] <=> 5,6-Dihydro-5-fluorouracil [periplasm] | several | - | - | -
5,6-Dihydro 5-Fluoro Uracil Transport via Faciliated Diffusion, periplasmatic | 5,6-Dihydro-5-fluorouracil [periplasm] <=> 5,6-Dihydro-5-fluorouracil [cytosol] | several | - | - | -
Digoxin 16-Glucuronide diffusion extracellular to periplasm | Digoxin 16-Glucuronide [extracellular space] <=> Digoxin 16-Glucuronide [periplasm] | several | - | - | -
Glucuronate transport in via proton symport Digoxin 16-Glucuronide, periplasmatic | Digoxin 16-Glucuronide [periplasm] + H+ [periplasm] => Digoxin 16-Glucuronide [cytosol] + H+ [cytosol] | several | - | - | -
beta-glucuronidase reaction product export Digoxin, periplasmatic | Digoxin [cytosol] => Digoxin [periplasm] | several | - | - | -
Digoxin diffusion extracellular to periplasm | Digoxin [extracellular space] <=> Digoxin [periplasm] | several | - | - | -
Deoxyinosine diffusion extracellular to periplasm | Deoxyinosine [extracellular space] <=> Deoxyinosine [periplasm] | several | - | - | -
deoxyinosine transport in via proton symport, periplasmatic | Deoxyinosine [periplasm] + H+ [periplasm] => Deoxyinosine [cytosol] + H+ [cytosol] | several | - | - | -
Deleobuvir Glucuronide diffusion extracellular to periplasm | Deleobuvir Glucuronide [extracellular space] <=> Deleobuvir Glucuronide [periplasm] | several | - | - | -
Glucuronate transport in via proton symport Deleobuvir Glucuronide, periplasmatic | Deleobuvir Glucuronide [periplasm] + H+ [periplasm] => Deleobuvir Glucuronide [cytosol] + H+ [cytosol] | several | - | - | -
beta-glucuronidase reaction product export Deleobuvir, periplasmatic | Deleobuvir [cytosol] => Deleobuvir [periplasm] | several | - | - | -
Deleobuvir diffusion extracellular to periplasm | Deleobuvir [extracellular space] <=> Deleobuvir [periplasm] | several | - | - | -
Dimethyl sulfoxide diffusion extracellular to periplasm | Dimethyl sulfoxide [extracellular space] <=> Dimethyl sulfoxide [periplasm] | several | - | - | -
Dimethyl sulfide diffusion extracellular to periplasm | Dimethyl sulfide [extracellular space] <=> Dimethyl sulfide [periplasm] | several | - | - | -
beta-glucuronidase reaction product export 5-O-Desmethyl Donepezil, periplasmatic | 5-O-Desmethyl Donepezil [cytosol] => 5-O-Desmethyl Donepezil [periplasm] | several | - | - | -
5-O-Desmethyl Donepezil diffusion extracellular to periplasm | 5-O-Desmethyl Donepezil [extracellular space] <=> 5-O-Desmethyl Donepezil [periplasm] | several | - | - | -
beta-glucuronidase reaction product export 6-O-Desmethyldonepezil, periplasmatic | 6-O-Desmethyldonepezil [cytosol] => 6-O-Desmethyldonepezil [periplasm] | several | - | - | -
6-O-Desmethyldonepezil diffusion extracellular to periplasm | 6-O-Desmethyldonepezil [extracellular space] <=> 6-O-Desmethyldonepezil [periplasm] | several | - | - | -
Donepezil Metabolite M11 diffusion extracellular to periplasm | Donepezil Metabolite M11 [extracellular space] <=> Donepezil Metabolite M11 [periplasm] | several | - | - | -
Glucuronate transport in via proton symport Donepezil Metabolite M11, periplasmatic | Donepezil Metabolite M11 [periplasm] + H+ [periplasm] => Donepezil Metabolite M11 [cytosol] + H+ [cytosol] | several | - | - | -
Donepezil Metabolite M12 diffusion extracellular to periplasm | Donepezil Metabolite M12 [extracellular space] <=> Donepezil Metabolite M12 [periplasm] | several | - | - | -
Glucuronate transport in via proton symport Donepezil Metabolite M12, periplasmatic | Donepezil Metabolite M12 [periplasm] + H+ [periplasm] => Donepezil Metabolite M12 [cytosol] + H+ [cytosol] | several | - | - | -
Donepezil Metabolite M13 diffusion extracellular to periplasm | Donepezil Metabolite M13 [extracellular space] <=> Donepezil Metabolite M13 [periplasm] | several | - | - | -
Glucuronate transport in via proton symport Donepezil Metabolite M13, periplasmatic | Donepezil Metabolite M13 [periplasm] + H+ [periplasm] => Donepezil Metabolite M13 [cytosol] + H+ [cytosol] | several | - | - | -
Donepezil Metabolite M14 diffusion extracellular to periplasm | Donepezil Metabolite M14 [extracellular space] <=> Donepezil Metabolite M14 [periplasm] | several | - | - | -
Glucuronate transport in via proton symport Donepezil Metabolite M14, periplasmatic | Donepezil Metabolite M14 [periplasm] + H+ [periplasm] => Donepezil Metabolite M14 [cytosol] + H+ [cytosol] | several | - | - | -
beta-glucuronidase reaction product export Donepezil Metabolite M9, periplasmatic | Donepezil Metabolite M9 [cytosol] => Donepezil Metabolite M9 [periplasm] | several | - | - | -
Donepezil Metabolite M9 diffusion extracellular to periplasm | Donepezil Metabolite M9 [extracellular space] <=> Donepezil Metabolite M9 [periplasm] | several | - | - | -
Etravarine Dihydroxylated Glucuronide diffusion extracellular to periplasm | Etravarine Dihydroxylated Glucuronide [extracellular space] <=> Etravarine Dihydroxylated Glucuronide [periplasm] | several | - | - | -